fatty acid beta-oxidation I in an organism or community that the file does not name
Subsystem of bin_169 (David-Lee86/min-com-choc), a genome-scale metabolic model of an organism or community that the file does not name. It holds 7 reactions and 12 genes.

1. Acetylene-allene isomerase
   a (3Z)-alk-3-enoyl-CoA → a (2E)-2-enoyl-CoA  (cytosol)
   Genes: (bin_169_contig47_8644_9438_+) or (bin_169_contig47_8265_8678_+) or (bin_169_contig47_7256_8323_+)

2. enoyl-CoA hydratase
   a (2E)-2-enoyl-CoA + H2O → a 2,3,4-saturated (3S)-3-hydroxyacyl-CoA  (cytosol)
   Genes: (bin_169_contig47_8644_9438_+) or (bin_169_contig67_53265_53792_-) or (bin_169_contig67_53854_55101_-) or (bin_169_contig67_51755_53230_-) or (bin_169_contig47_8265_8678_+) or (bin_169_contig47_7256_8323_+)

3. 3-hydroxyacyl-CoA dehydrogenase
   a 2,3,4-saturated (3S)-3-hydroxyacyl-CoA + NAD+ → a 2,3,4-saturated 3-oxoacyl-CoA + NADH + H+  (cytosol)
   Genes: (bin_169_contig47_8644_9438_+) or (bin_169_contig67_53265_53792_-) or (bin_169_contig67_53854_55101_-) or (bin_169_contig67_51755_53230_-) or (bin_169_contig47_8265_8678_+) or (bin_169_contig47_7256_8323_+)

4. 2-methylacetoacetyl-CoA thiolase [misleading]
   a 2,3,4-saturated 3-oxoacyl-CoA + CoA → a 2,3,4-saturated fatty acyl CoA + acetyl-CoA  (cytosol)
   Genes: (bin_169_contig47_9449_9841_+) or (bin_169_contig47_9946_10614_+) or (bin_169_contig20_23841_25409_+) or (bin_169_contig67_53854_55101_-)

5. acyl-CoA dehydrogenase
   a 2,3,4-saturated fatty acyl CoA + an oxidized electron-transfer flavoprotein + H+ → a (2E)-2-enoyl-CoA + a reduced electron-transfer flavoprotein  (cytosol)
   Genes: (bin_169_contig27_10594_13038_-) or (bin_169_contig64_10447_12075_-)

6. 3-hydroxybutyryl-CoA epimerase
   a 2,3,4-saturated (3R)-3-hydroxyacyl-CoA ⇌ a 2,3,4-saturated (3S)-3-hydroxyacyl-CoA  (cytosol)
   Genes: (bin_169_contig47_8644_9438_+) or (bin_169_contig67_53265_53792_-) or (bin_169_contig67_51755_53230_-) or (bin_169_contig47_8265_8678_+) or (bin_169_contig47_7256_8323_+)

7. 2,3,4-saturated fatty acyl-CoA synthetase
   a 2,3,4-saturated fatty acid + CoA + ATP → a 2,3,4-saturated fatty acyl CoA + diphosphate + AMP  (cytosol)
   Genes: bin_169_contig11_51182_52921_+